Terpenoid backbone biosynthesis in Shigella boydii serotype 4 (strain Sb227)
Subsystem of Path2Models BMID000000141390, a genome-scale metabolic model of Shigella boydii serotype 4 (strain Sb227). It holds 16 reactions and 27 genes.
The model assigns no subsystems; reactions are grouped by the KEGG pathway of their KEGG reaction, so a group may be only a fragment of its pathway. Arrows are two-way because the pipeline did not curate directions.

1. Acetyl-CoA:acetyl-CoA C-acetyltransferase, EC 2.3.1.16, 2.3.1.9
   CoA + acetoacetyl-CoA(4-) <-> 2 acetyl-CoA(4-)  (intracellular)
   Genes: SBO_2736

2. 1-Deoxy-D-xylulose-5-phosphate pyruvate-lyase (carboxylating), EC 2.2.1.7
   H(+) + pyruvate + D-glyceraldehyde 3-phosphate <-> CO(2) + 1-deoxy-D-xylulose 5-phosphate(2-)  (intracellular)
   Genes: SBO_0314 or MetaCyc_GJFL_313_MONOMER

3. 1-Deoxy-D-xylulose-5-phosphate isomeroreductase, EC 1.1.1.267
   H(+) + NADPH + 1-deoxy-D-xylulose 5-phosphate(2-) <-> 2-C-methyl-D-erythritol 4-phosphate(2-) + NADP(+)  (intracellular)
   Genes: SBO_0161 or MetaCyc_GJFL_160_MONOMER

4. CTP: 2-C-Methyl-D-erythritol 4-phosphate cytidylyltransferase, EC 2.7.7.60
   H(+) + diphosphate(3-) + 4-CDP-2-C-methyl-D-erythritol(2-) <-> H(+) + 2-C-methyl-D-erythritol 4-phosphate(2-) + CTP(3-)  (intracellular)
   Genes: SBO_2773 or MetaCyc_GJFL_2770_MONOMER

5. dimethyallyl diphosphate:NADP+ oxidoreductase, EC 1.17.1.2
   Dimethylallyl diphosphate + H2O + NADP(+) <-> H(+) + NADPH + 1-hydroxy-2-methyl-2-(E)-butenyl 4-diphosphate  (intracellular)
   Genes: SBO_0028 or MetaCyc_GJFL_28_MONOMER

6. (E)-4-hydroxy-3-methylbut-2-en-1-yl-diphosphate:oxidized ferredoxin oxidoreductase (hydrating), EC 1.17.7.1
   H(+) + 2-C-methyl-D-erythritol 2,4-cyclic diphosphate(2-) + 2 reduced ferredoxin <-> 2 oxidized ferredoxin + H2O + 1-hydroxy-2-methyl-2-(E)-butenyl 4-diphosphate  (intracellular)
   Genes: SBO_2539 or MetaCyc_GJFL_2536_MONOMER

7. R08210, EC 1.17.1.2
   Dimethylallyl diphosphate + H2O + NAD(+) <-> H(+) + NADH(2-) + 1-hydroxy-2-methyl-2-(E)-butenyl 4-diphosphate  (intracellular)
   Genes: SBO_0028

8. isopentenyl-diphosphate:NAD(P)+ oxidoreductase, EC 1.17.1.2
   H2O + NADP(+) + Isopentenyl diphosphate <-> H(+) + NADPH + 1-hydroxy-2-methyl-2-(E)-butenyl 4-diphosphate  (intracellular)
   Genes: SBO_0028 or MetaCyc_GJFL_28_MONOMER

9. isopentenyl-diphosphate:NAD+ oxidoreductase, EC 1.17.1.2
   H2O + NAD(+) + Isopentenyl diphosphate <-> H(+) + NADH(2-) + 1-hydroxy-2-methyl-2-(E)-butenyl 4-diphosphate  (intracellular)
   Genes: SBO_0028

10. ATP:4-(Cytidine 5'-diphospho)-2-C-methyl-D-erythritol 2-phosphotransferase, EC 2.7.1.148
   H(+) + 4-CDP-2-C-methyl-D-erythritol 2-phosphate + ADP <-> 4-CDP-2-C-methyl-D-erythritol(2-) + ATP  (intracellular)
   Genes: SBO_1859 or MetaCyc_GJFL_1856_MONOMER

11. 2-Phospho-4-(cytidine 5'-diphospho)-2-C-methyl-D-erythritol CMP-lyase (cyclizing), EC 4.6.1.12
   4-CDP-2-C-methyl-D-erythritol 2-phosphate <-> 2-C-methyl-D-erythritol 2,4-cyclic diphosphate(2-) + CMP  (intracellular)
   Genes: SBO_2774 or MetaCyc_GJFL_2771_MONOMER

12. Isopentenyl-diphosphate delta3-delta2-isomerase, EC 5.3.3.2
   Dimethylallyl diphosphate <-> Isopentenyl diphosphate  (intracellular)
   Genes: SBO_3103 or MetaCyc_GJFL_3100_MONOMER

13. GPPSYN-RXN, EC 2.5.1.1, 2.5.1.10, 2.5.1.29
   Dimethylallyl diphosphate + Isopentenyl diphosphate <-> Geranyl diphosphate + diphosphate(3-)  (intracellular)
   Genes: SBO_0315 or MetaCyc_GJFL_314_MONOMER

14. Geranyl-diphosphate:isopentenyl-diphosphate geranyltrans-transferase, EC 2.5.1.1, 2.5.1.10, 2.5.1.29
   Geranyl diphosphate + Isopentenyl diphosphate <-> diphosphate(3-) + Farnesyl diphosphate  (intracellular)
   Genes: SBO_0315 or MetaCyc_GJFL_314_MONOMER

15. (2E,6E)-farnesyl-diphosphate:isopentenyl-diphosphate cistransferase (adding 8 isopentenyl units), EC 2.5.1.31
   Farnesyl diphosphate + 8 Isopentenyl diphosphate <-> 8 diphosphate(3-) + Undecaprenyl diphosphate  (intracellular)
   Genes: SBO_0162 or MetaCyc_GJFL_2017_MONOMER or MetaCyc_GJFL_2893_MONOMER or MetaCyc_GJFL_3106_MONOMER or MetaCyc_GJFL_4266_MONOMER or MetaCyc_GJFL_161_MONOMER

16. (2E,6E)-farnesyl-diphosphate:isopentenyl-diphosphate farnesyltranstransferase (adding 5 isopentenyl units), EC 2.5.1.90
   Farnesyl diphosphate + 5 Isopentenyl diphosphate <-> 5 diphosphate(3-) + all-trans-Octaprenyl diphosphate  (intracellular)
   Genes: SBO_3195 or MetaCyc_GJFL_3192_MONOMER